One subsystem of Published model iAbaylyiV4, a genome-scale metabolic model of Acinetobacter baylyi ADP1: 1 reaction and 1 gene.
The model file names no subsystems; reactions are grouped by the subsystem or pathway that their identifiers have in BiGG, VMH, KEGG or MetaCyc, so a group may be only a fragment of its pathway.

- gluconate + nadp <-> 2-dehydro-d-gluconate + nadph in the cytosol. gluconate 2-dehydrogenase, encoded by ACIAD_RS06095.

Subsystem: ketogluconate metabolism